Transport, Inner Membrane in an organism or community that the file does not name (part 2 of 2)
Subsystem of 1234_or_mb1_mdr_rdr_dp_mb2_lib_bz_fix (JorgeAEP/JorgeEspejel_MasterThesis), a genome-scale metabolic model of an organism or community that the file does not name. It holds 234 reactions and 225 genes.
The model file names no subsystems; reactions are grouped by the subsystem or pathway that their identifiers have in BiGG, VMH, KEGG or MetaCyc, so a group may be only a fragment of its pathway.

- H+ [periplasm] + Magnesium [periplasm] → H+ [cytosol] + Magnesium [cytosol]. Magnesium transport in via proton symport (periplasm), encoded by ECPGAH_00840 or ECPGAH_04382.
- H+ [periplasm] + Manganese [periplasm] → H+ [cytosol] + Manganese [cytosol]. Manganese (Mn+2) transport in via proton symport (periplasm), encoded by ECPGAH_00708 and ECPGAH_00710.
- ATP [cytosol] + H2O [cytosol] + Methanesulfonate [periplasm] → ADP [cytosol] + H+ [cytosol] + Methanesulfonate [cytosol] + Phosphate [cytosol]. Methanesulfonate transport via ABC system (periplasm), encoded by ECPGAH_04522 or (ECPGAH_04522 and ECPGAH_04523) or (ECPGAH_04522 and ECPGAH_04524) or (ECPGAH_04523 and ECPGAH_05344) or (ECPGAH_05417 and ECPGAH_05418) or (ECPGAH_02905 and ECPGAH_05276 and ECPGAH_05418) or (ECPGAH_04522 and ECPGAH_04523 and ECPGAH_04524) or (ECPGAH_04522 and ECPGAH_04523 and ECPGAH_05344) or (ECPGAH_04523 and ECPGAH_04524 and ECPGAH_05342).
- M-Xylene [periplasm] ⇌ M-Xylene [cytosol]. Passive diffusion, no gene assigned.
- H+ [periplasm] + Ammonium [cytosol] → H+ [cytosol] + Ammonium [periplasm]. Ammonia transport out via proton antiport, encoded by ECPGAH_02816.
- H+ [periplasm] + Potassium [periplasm] + Nickel [cytosol] → H+ [cytosol] + Potassium [cytosol] + Nickel [periplasm]. Nickel transport out via antiport (periplasm), encoded by ECPGAH_03691 or (ECPGAH_04987 and ECPGAH_05550).
- ATP [cytosol] + H2O [cytosol] + Nitrate [periplasm] → ADP [cytosol] + H+ [cytosol] + Nitrate [cytosol] + Phosphate [cytosol]. Nitrate transport via ABC system (periplasm) (EC 3.6.3.26), encoded by ECPGAH_05521 or (ECPGAH_02428 and ECPGAH_02430) or (ECPGAH_02428 and ECPGAH_05416) or (ECPGAH_02428 and ECPGAH_02429 and ECPGAH_02430) or (ECPGAH_02428 and ECPGAH_02429 and ECPGAH_05416) or (ECPGAH_02428 and ECPGAH_02430 and ECPGAH_02905) or (ECPGAH_02428 and ECPGAH_02905 and ECPGAH_05416) or (ECPGAH_02428 and ECPGAH_02429 and ECPGAH_02430 and ECPGAH_02905) or (ECPGAH_02428 and ECPGAH_02429 and ECPGAH_02905 and ECPGAH_05416).
- H+ [periplasm] + Nitrate [periplasm] → H+ [cytosol] + Nitrate [cytosol]. Nitrate transport in via proton symport (periplasm), encoded by ECPGAH_02482.
- 2 H+ [periplasm] + Oxaloacetate [periplasm] → 2 H+ [cytosol] + Oxaloacetate [cytosol]. Oxaloacetate transport via proton symport 2 H  periplasm, encoded by ECPGAH_05529.
- ATP [cytosol] + H2O [cytosol] + Ornithine [periplasm] → ADP [cytosol] + H+ [cytosol] + Ornithine [cytosol] + Phosphate [cytosol]. Ornithine transport via ABC system (periplasm) (EC 3.6.3.21), encoded by ECPGAH_05475 or (ECPGAH_05482 and ECPGAH_05484) or (ECPGAH_05472 and ECPGAH_05482 and ECPGAH_05484) or (ECPGAH_04129 and ECPGAH_05475 and ECPGAH_05483 and ECPGAH_05484) or (ECPGAH_04129 and ECPGAH_05477 and ECPGAH_05482 and ECPGAH_05483).
- Formate [cytosol] + Oxalate [periplasm] ⇌ Formate [periplasm] + Oxalate [cytosol]. Oxalate:Formate antiporter (periplasm), encoded by ECPGAH_01901.
- ATP [cytosol] + H2O [cytosol] + 1,2-didodecanoyl-sn-glycerol 3-phosphate [cytosol] → ADP [cytosol] + H+ [cytosol] + 1,2-didodecanoyl-sn-glycerol 3-phosphate [periplasm] + Phosphate [cytosol]. Phosphatidate transport via ABC system (n-C12:0, periplasm), encoded by ECPGAH_02805 or ECPGAH_04796 or ECPGAH_05115.
- ATP [cytosol] + H2O [cytosol] + 1,2-ditetradecanoyl-sn-glycerol 3-phosphate [cytosol] → ADP [cytosol] + H+ [cytosol] + 1,2-ditetradecanoyl-sn-glycerol 3-phosphate [periplasm] + Phosphate [cytosol]. Phosphatidate transport via ABC system (n-C14:0, periplasm), encoded by ECPGAH_02805 or ECPGAH_05115.
- ATP [cytosol] + H2O [cytosol] + 1,2-ditetradec-7-enoyl-sn-glycerol 3-phosphate [cytosol] → ADP [cytosol] + H+ [cytosol] + 1,2-ditetradec-7-enoyl-sn-glycerol 3-phosphate [periplasm] + Phosphate [cytosol]. Phosphatidate transport via ABC system (n-C14:1, periplasm), encoded by ECPGAH_02805 or ECPGAH_05115.
- ATP [cytosol] + H2O [cytosol] + 1,2-dihexadecanoyl-sn-glycerol 3-phosphate [cytosol] → ADP [cytosol] + H+ [cytosol] + 1,2-dihexadecanoyl-sn-glycerol 3-phosphate [periplasm] + Phosphate [cytosol]. Phosphatidate transport via ABC system (n-C16:0, periplasm), encoded by ECPGAH_02805 or ECPGAH_04796 or ECPGAH_05115.
- ATP [cytosol] + H2O [cytosol] + 1,2-dihexadec-9-enoyl-sn-glycerol 3-phosphate [cytosol] → ADP [cytosol] + H+ [cytosol] + 1,2-dihexadec-9-enoyl-sn-glycerol 3-phosphate [periplasm] + Phosphate [cytosol]. Phosphatidate transport via ABC system (n-C16:1, periplasm), encoded by ECPGAH_02805 or ECPGAH_04796 or ECPGAH_05115.
- ATP [cytosol] + H2O [cytosol] + 1,2-dioctadecanoyl-sn-glycerol 3-phosphate [cytosol] → ADP [cytosol] + H+ [cytosol] + 1,2-dioctadecanoyl-sn-glycerol 3-phosphate [periplasm] + Phosphate [cytosol]. Phosphatidate transport via ABC system (n-C18:0, periplasm), encoded by ECPGAH_02805 or ECPGAH_04796 or ECPGAH_05115.
- ATP [cytosol] + H2O [cytosol] + 1,2-dioctadec-11-enoyl-sn-glycerol 3-phosphate [cytosol] → ADP [cytosol] + H+ [cytosol] + 1,2-dioctadec-11-enoyl-sn-glycerol 3-phosphate [periplasm] + Phosphate [cytosol]. Phosphatidate transport via ABC system (n-C18:1, periplasm), encoded by ECPGAH_02805 or ECPGAH_04796 or ECPGAH_05115.
- ATP [cytosol] + H2O [cytosol] + Phosphatidylethanolamine (didodecanoyl, n-C12:0) [cytosol] → ADP [cytosol] + H+ [cytosol] + Phosphatidylethanolamine (didodecanoyl, n-C12:0) [periplasm] + Phosphate [cytosol]. Phosphatidylethanolamine transport via ABC system (n-C12:0, periplasm), encoded by ECPGAH_02805 or ECPGAH_04796 or ECPGAH_05115.
- ATP [cytosol] + H2O [cytosol] + Phosphatidylethanolamine (dihexadecanoyl, n-C16:0) [cytosol] → ADP [cytosol] + H+ [cytosol] + Phosphatidylethanolamine (dihexadecanoyl, n-C16:0) [periplasm] + Phosphate [cytosol]. Phosphatidylethanolamine transport via ABC system (n-C16:0, periplasm), encoded by ECPGAH_02805 or ECPGAH_04796 or ECPGAH_05115.
- ATP [cytosol] + H2O [cytosol] + Phosphatidylethanolamine (dihexadec-9enoyl, n-C16:1) [cytosol] → ADP [cytosol] + H+ [cytosol] + Phosphatidylethanolamine (dihexadec-9enoyl, n-C16:1) [periplasm] + Phosphate [cytosol]. Phosphatidylethanolamine transport via ABC system (n-C16:1, periplasm), encoded by ECPGAH_02805 or ECPGAH_04796 or ECPGAH_05115.
- ATP [cytosol] + H2O [cytosol] + Phosphatidylethanolamine (dioctadecanoyl, n-C18:0) [cytosol] → ADP [cytosol] + H+ [cytosol] + Phosphatidylethanolamine (dioctadecanoyl, n-C18:0) [periplasm] + Phosphate [cytosol]. Phosphatidylethanolamine transport via ABC system (n-C18:0, periplasm), encoded by ECPGAH_02805 or ECPGAH_04796 or ECPGAH_05115.
- ATP [cytosol] + H2O [cytosol] + Phosphatidylethanolamine (dioctadec-11-enoyl, n-C18:1) [cytosol] → ADP [cytosol] + H+ [cytosol] + Phosphatidylethanolamine (dioctadec-11-enoyl, n-C18:1) [periplasm] + Phosphate [cytosol]. Phosphatidylethanolamine transport via ABC system (n-C18:1, periplasm), encoded by ECPGAH_02805 or ECPGAH_04796 or ECPGAH_05115.
- ATP [cytosol] + H2O [cytosol] + Phosphatidylglycerol (didodecanoyl, n-C12:0) [cytosol] → ADP [cytosol] + H+ [cytosol] + Phosphatidylglycerol (didodecanoyl, n-C12:0) [periplasm] + Phosphate [cytosol]. Phosphatidylglycerol transport via ABC system (n-C12:0, periplasm), encoded by ECPGAH_02805 or ECPGAH_04796 or ECPGAH_05115.
- ATP [cytosol] + H2O [cytosol] + Phosphatidylglycerol (ditetradecanoyl, n-C14:0) [cytosol] → ADP [cytosol] + H+ [cytosol] + Phosphatidylglycerol (ditetradecanoyl, n-C14:0) [periplasm] + Phosphate [cytosol]. Phosphatidylglycerol transport via ABC system (n-C14:0, periplasm), encoded by ECPGAH_02805 or ECPGAH_04796 or ECPGAH_05115.
- ATP [cytosol] + H2O [cytosol] + Phosphatidylglycerol (ditetradec-7-enoyl, n-C14:1) [cytosol] → ADP [cytosol] + H+ [cytosol] + Phosphatidylglycerol (ditetradec-7-enoyl, n-C14:1) [periplasm] + Phosphate [cytosol]. Phosphatidylglycerol transport via ABC system (n-C14:1, periplasm), encoded by ECPGAH_02805 or ECPGAH_04796 or ECPGAH_05115.
- ATP [cytosol] + H2O [cytosol] + Phosphatidylglycerol (dihexadecanoyl, n-C16:0) [cytosol] → ADP [cytosol] + H+ [cytosol] + Phosphatidylglycerol (dihexadecanoyl, n-C16:0) [periplasm] + Phosphate [cytosol]. Phosphatidylglycerol transport via ABC system (n-C16:0, periplasm), encoded by ECPGAH_02805 or ECPGAH_04796 or ECPGAH_05115.
- ATP [cytosol] + H2O [cytosol] + Phosphatidylglycerol (dihexadec-9-enoyl, n-C16:1) [cytosol] → ADP [cytosol] + H+ [cytosol] + Phosphatidylglycerol (dihexadec-9-enoyl, n-C16:1) [periplasm] + Phosphate [cytosol]. Phosphatidylglycerol transport via ABC system (n-C16:1, periplasm), encoded by ECPGAH_02805 or ECPGAH_04796 or ECPGAH_05115.
- ATP [cytosol] + H2O [cytosol] + Phosphatidylglycerol (dioctadecanoyl, n-C18:0) [cytosol] → ADP [cytosol] + H+ [cytosol] + Phosphatidylglycerol (dioctadecanoyl, n-C18:0) [periplasm] + Phosphate [cytosol]. Phosphatidylglycerol transport via ABC system (n-C18:0, periplasm), encoded by ECPGAH_02805 or ECPGAH_04796 or ECPGAH_05115.
- ATP [cytosol] + H2O [cytosol] + Phosphatidylglycerol (dioctadec-11-enoyl, n-C18:1) [cytosol] → ADP [cytosol] + H+ [cytosol] + Phosphatidylglycerol (dioctadec-11-enoyl, n-C18:1) [periplasm] + Phosphate [cytosol]. Phosphatidylglycerol transport via ABC system (n-C18:1, periplasm), encoded by ECPGAH_02805 or ECPGAH_04796 or ECPGAH_05115.
- ATP [cytosol] + H2O [cytosol] + Phosphatidylglycerophosphate (didodecanoyl, n-C12:0) [cytosol] → ADP [cytosol] + H+ [cytosol] + Phosphatidylglycerophosphate (didodecanoyl, n-C12:0) [periplasm] + Phosphate [cytosol]. Phosphatidylglycerophosphate transport via ABC system (n-C12:0, periplasm), encoded by ECPGAH_02805 or ECPGAH_04796 or ECPGAH_05115.
- ATP [cytosol] + H2O [cytosol] + Phosphatidylglycerophosphate (ditetradecanoyl, n-C14:0) [cytosol] → ADP [cytosol] + H+ [cytosol] + Phosphatidylglycerophosphate (ditetradecanoyl, n-C14:0) [periplasm] + Phosphate [cytosol]. Phosphatidylglycerophosphate transport via ABC system (n-C14:0, periplasm), encoded by ECPGAH_02805 or ECPGAH_04796 or ECPGAH_05115.
- ATP [cytosol] + H2O [cytosol] + Phosphatidylglycerophosphate (ditetradec-7-enoyl, n-C14:1) [cytosol] → ADP [cytosol] + H+ [cytosol] + Phosphatidylglycerophosphate (ditetradec-7-enoyl, n-C14:1) [periplasm] + Phosphate [cytosol]. Phosphatidylglycerophosphate transport via ABC system (n-C14:1, periplasm), encoded by ECPGAH_02805 or ECPGAH_04796 or ECPGAH_05115.
- ATP [cytosol] + H2O [cytosol] + Phosphatidylglycerophosphate (dihexadecanoyl, n-C16:0) [cytosol] → ADP [cytosol] + H+ [cytosol] + Phosphatidylglycerophosphate (dihexadecanoyl, n-C16:0) [periplasm] + Phosphate [cytosol]. Phosphatidylglycerophosphate transport via ABC system (n-C16:0, periplasm), encoded by ECPGAH_02805 or ECPGAH_04796 or ECPGAH_05115.
- ATP [cytosol] + H2O [cytosol] + Phosphatidylglycerophosphate (dihexadec-9-enoyl, n-C16:1) [cytosol] → ADP [cytosol] + H+ [cytosol] + Phosphatidylglycerophosphate (dihexadec-9-enoyl, n-C16:1) [periplasm] + Phosphate [cytosol]. Phosphatidylglycerophosphate transport via ABC system (n-C16:1, periplasm), encoded by ECPGAH_02805 or ECPGAH_04796 or ECPGAH_05115.
- ATP [cytosol] + H2O [cytosol] + Phosphatidylglycerophosphate (dioctadecanoyl, n-C18:0) [cytosol] → ADP [cytosol] + H+ [cytosol] + Phosphatidylglycerophosphate (dioctadecanoyl, n-C18:0) [periplasm] + Phosphate [cytosol]. Phosphatidylglycerophosphate transport via ABC system (n-C18:0, periplasm), encoded by ECPGAH_02805 or ECPGAH_04796 or ECPGAH_05115.
- ATP [cytosol] + H2O [cytosol] + Phosphatidylglycerophosphate (dioctadec-11-enoyl, n-C18:1) [cytosol] → ADP [cytosol] + H+ [cytosol] + Phosphatidylglycerophosphate (dioctadec-11-enoyl, n-C18:1) [periplasm] + Phosphate [cytosol]. Phosphatidylglycerophosphate transport via ABC system (n-C18:1, periplasm), encoded by ECPGAH_02805 or ECPGAH_04796 or ECPGAH_05115.
- 3 Sodium [periplasm] + Phosphate [periplasm] → 3 Sodium [cytosol] + Phosphate [cytosol]. Phosphate transport in via three Na+ symporter (periplasm), encoded by ECPGAH_03843.
- H2O [cytosol] + Diphosphate [cytosol] → H+ [periplasm] + 2 Phosphate [cytosol]. Inorganic diphosphatase (one proton translocation) (periplasm) (EC 3.6.1.1), encoded by ECPGAH_00220.
- H+ [periplasm] + Propionate (n-C3:0) [periplasm] → H+ [cytosol] + Propionate (n-C3:0) [cytosol]. H+/Propionate symporter (periplasm), no gene assigned.
- H+ [periplasm] + 1-Propanol [periplasm] → H+ [cytosol] + 1-Propanol [cytosol]. Propanol transport in via proton symport (periplasm), no gene assigned.
- ATP [cytosol] + H2O [cytosol] + L-Prolinylglycine [periplasm] → ADP [cytosol] + H+ [cytosol] + Phosphate [cytosol] + L-Prolinylglycine [cytosol]. L-Prolinylglycine (Pro-Gly) transport via ABC system (periplasm), encoded by (ECPGAH_01933 and ECPGAH_01980 and ECPGAH_01982 and ECPGAH_01984 and ECPGAH_05742) or (ECPGAH_01980 and ECPGAH_01981 and ECPGAH_01982 and ECPGAH_01983 and ECPGAH_01984) or (ECPGAH_01980 and ECPGAH_01981 and ECPGAH_01982 and ECPGAH_01983 and ECPGAH_04972) or (ECPGAH_01980 and ECPGAH_01981 and ECPGAH_01982 and ECPGAH_01983 and ECPGAH_05252) or (ECPGAH_01980 and ECPGAH_01982 and ECPGAH_01983 and ECPGAH_01984 and ECPGAH_05742).
- ATP [cytosol] + H2O [cytosol] + L-Proline [periplasm] → ADP [cytosol] + H+ [cytosol] + Phosphate [cytosol] + L-Proline [cytosol]. L-proline transport via ABC system (periplasm), encoded by ECPGAH_02554 or ECPGAH_04550 or (ECPGAH_04550 and ECPGAH_04551) or (ECPGAH_04242 and ECPGAH_04243 and ECPGAH_04244 and ECPGAH_04245).
- H+ [periplasm] + L-Proline [periplasm] → H+ [cytosol] + L-Proline [cytosol]. L-proline reversible transport via proton symport (periplasm), encoded by ECPGAH_01801.
- H+ [periplasm] + Psicoselysine [periplasm] → H+ [cytosol] + Psicoselysine [cytosol]. Psicoselysine transport via proton symport (periplasm), no gene assigned.
- ATP [cytosol] + H2O [cytosol] + Putrescine [periplasm] → ADP [cytosol] + H+ [cytosol] + Phosphate [cytosol] + Putrescine [cytosol]. Putrescine transport via ABC system (periplasm) (EC 3.6.3.31), encoded by ECPGAH_04575 or (ECPGAH_01687 and ECPGAH_04575) or (ECPGAH_01023 and ECPGAH_01024 and ECPGAH_01025) or (ECPGAH_01023 and ECPGAH_01024 and ECPGAH_01025 and ECPGAH_01026) or (ECPGAH_01023 and ECPGAH_01024 and ECPGAH_01025 and ECPGAH_01679) or (ECPGAH_01679 and ECPGAH_02461 and ECPGAH_02462 and ECPGAH_03606) or (ECPGAH_02460 and ECPGAH_02461 and ECPGAH_03606 and ECPGAH_05195) or (ECPGAH_04576 and ECPGAH_04577 and ECPGAH_04578 and ECPGAH_05194).
- Pyridoxamine [periplasm] → Pyridoxamine [cytosol]. Pyridoxamine import, no gene assigned.
- H+ [periplasm] + Pyruvate [periplasm] → H+ [cytosol] + Pyruvate [cytosol]. Pyruvate reversible transport via proton symport (periplasm), no gene assigned.
- P-methyltoluene [periplasm] → P-methyltoluene [cytosol]. P methyltoluene passive diffusion, no gene assigned.
- Quinate [periplasm] ⇌ Quinate [cytosol]. Quinate transport (periplasm), no gene assigned.
- H+ [periplasm] + Quinate [periplasm] → H+ [cytosol] + Quinate [cytosol]. Quinateproton symport transport, encoded by ECPGAH_01801.
- 3 hydroxy 5Z tetradecenic acid [periplasm] ⇌ 3 hydroxy 5Z tetradecenic acid [cytosol]. R 3 Hydroxy acid transport diffusion C141   periplasm, no gene assigned.
- ATP [cytosol] + H2O [cytosol] + D-Ribose [periplasm] → ADP [cytosol] + H+ [cytosol] + Phosphate [cytosol] + D-Ribose [cytosol]. D-ribose transport via ABC system (periplasm) (EC 3.6.3.17), encoded by ECPGAH_04871 or (ECPGAH_03539 and ECPGAH_03540) or (ECPGAH_00878 and ECPGAH_04011 and ECPGAH_06002) or (ECPGAH_02340 and ECPGAH_04011 and ECPGAH_04870) or (ECPGAH_02644 and ECPGAH_02645 and ECPGAH_05086) or (ECPGAH_02645 and ECPGAH_05085 and ECPGAH_05086) or (ECPGAH_03450 and ECPGAH_04872 and ECPGAH_05701) or (ECPGAH_03538 and ECPGAH_03539 and ECPGAH_03541) or (ECPGAH_03539 and ECPGAH_03540 and ECPGAH_03541) or (ECPGAH_02644 and ECPGAH_02645 and ECPGAH_04862 and ECPGAH_05701) or (ECPGAH_03538 and ECPGAH_03539 and ECPGAH_03540 and ECPGAH_03541).
- ATP [cytosol] + H2O [cytosol] + Salmochelin-S4 [cytosol] → ADP [cytosol] + H+ [cytosol] + Phosphate [cytosol] + Salmochelin-S4 [periplasm]. Salmochelin S4 transport via ABC system periplasm, encoded by ECPGAH_02369 or ECPGAH_02924.
- Salmochelin-SX [periplasm] ⇌ Salmochelin-SX [cytosol]. Salmochelin SX facilitated transport periplasm, no gene assigned.
- ATP [cytosol] + H2O [cytosol] + Sulfite [periplasm] → ADP [cytosol] + H+ [cytosol] + Phosphate [cytosol] + Sulfite [cytosol]. Sulfite transport via ABC system (periplasm), encoded by (ECPGAH_00655 and ECPGAH_00656 and ECPGAH_02563) or (ECPGAH_00655 and ECPGAH_00656 and ECPGAH_00657 and ECPGAH_00658).
- Sodium [periplasm] + Sulfate [periplasm] → Sodium [cytosol] + Sulfate [cytosol]. Sulfate transport via sodium symport, encoded by ECPGAH_02632.
- ATP [cytosol] + H2O [cytosol] + Spermidine [periplasm] → ADP [cytosol] + H+ [cytosol] + Phosphate [cytosol] + Spermidine [cytosol]. Spermidine transport via ABC system (periplasm) (EC 3.6.3.31), encoded by ECPGAH_04575 or (ECPGAH_01687 and ECPGAH_04575) or (ECPGAH_01679 and ECPGAH_02461 and ECPGAH_02462 and ECPGAH_03606) or (ECPGAH_02460 and ECPGAH_02461 and ECPGAH_03606 and ECPGAH_05195) or (ECPGAH_04576 and ECPGAH_04577 and ECPGAH_04578 and ECPGAH_05194).
- Phosphoenolpyruvate [cytosol] + Sucrose [periplasm] → Pyruvate [cytosol] + Sucrose 6-phosphate [cytosol]. Sucrose transport via PEP:Pyr  (periplasm), encoded by ECPGAH_00875.
- ATP [cytosol] + H2O [cytosol] + Sulfoacetate [periplasm] → ADP [cytosol] + H+ [cytosol] + Phosphate [cytosol] + Sulfoacetate [cytosol]. Sulfoacetate transport via ABC system (periplasm), encoded by ECPGAH_04522 or (ECPGAH_04522 and ECPGAH_04523) or (ECPGAH_04522 and ECPGAH_04524) or (ECPGAH_04523 and ECPGAH_05344) or (ECPGAH_05417 and ECPGAH_05418) or (ECPGAH_02905 and ECPGAH_05276 and ECPGAH_05418) or (ECPGAH_04522 and ECPGAH_04523 and ECPGAH_04524) or (ECPGAH_04522 and ECPGAH_04523 and ECPGAH_05344) or (ECPGAH_04523 and ECPGAH_04524 and ECPGAH_05342).
- Trans 4 Hydroxycinnamate [periplasm] ⇌ Trans 4 Hydroxycinnamate [cytosol]. T4HCINNM transport via diffusion  periplasm, no gene assigned.
- ATP [cytosol] + H2O [cytosol] + Taurine [periplasm] → ADP [cytosol] + H+ [cytosol] + Phosphate [cytosol] + Taurine [cytosol]. Taurine transport via ABC system (periplasm) (EC 3.6.3.36), encoded by (ECPGAH_02905 and ECPGAH_05416) or (ECPGAH_02905 and ECPGAH_05522) or (ECPGAH_02905 and ECPGAH_05523) or (ECPGAH_05417 and ECPGAH_05418) or (ECPGAH_02905 and ECPGAH_05276 and ECPGAH_05418) or (ECPGAH_02905 and ECPGAH_05416 and ECPGAH_05522) or (ECPGAH_02905 and ECPGAH_05416 and ECPGAH_05523) or (ECPGAH_04522 and ECPGAH_04523 and ECPGAH_05344).
- Thiocyanate [periplasm] ⇌ Thiocyanate [cytosol]. Thiocyanate transport via diffusion  periplasm to periplasm, spontaneous (no gene).
- ATP [cytosol] + H2O [cytosol] + Thiamin [periplasm] → ADP [cytosol] + H+ [cytosol] + Phosphate [cytosol] + Thiamin [cytosol]. Thiamine transport via ABC system (periplasm), encoded by (ECPGAH_02019 and ECPGAH_02021) or (ECPGAH_02019 and ECPGAH_02020 and ECPGAH_02021).
- 2 4 6 Trinitrotoluene [periplasm] → 2 4 6 Trinitrotoluene [cytosol]. Trinitrotoluene transport via diffusion  periplasm to cytosol  irreversible, no gene assigned.
- Toluene [periplasm] → Toluene [cytosol]. Toluene transport via diffusion, no gene assigned.
- Phosphoenolpyruvate [cytosol] + Trehalose [periplasm] → Pyruvate [cytosol] + Alpha,alpha'-Trehalose 6-phosphate [cytosol]. Trehalose transport via PEP:Pyr PTS (periplasm) (EC 2.7.1.69), encoded by ECPGAH_00875 or ECPGAH_01742.
- H+ [periplasm] + Tetracycline [periplasm] → H+ [cytosol] + Tetracycline [cytosol]. Tetracycline transport, no gene assigned.
- H+ [periplasm] + L-Xylulose [periplasm] → H+ [cytosol] + L-Xylulose [cytosol]. L-xylulose transport in via proton symport (periplasm), encoded by (ECPGAH_03532 and ECPGAH_03534 and ECPGAH_04977) or (ECPGAH_03534 and ECPGAH_04977 and ECPGAH_04978).
- ATP [cytosol] + H2O [cytosol] + D-Xylose [periplasm] → ADP [cytosol] + H+ [cytosol] + Phosphate [cytosol] + D-Xylose [cytosol]. D-xylose transport via ABC system (periplasm), encoded by ECPGAH_03090 and ECPGAH_03546 and ECPGAH_03547.
- H+ [periplasm] + Potassium [periplasm] + Zinc [cytosol] → H+ [cytosol] + Potassium [cytosol] + Zinc [periplasm]. Zinc transport out via antiport (periplasm), encoded by ECPGAH_03691 or (ECPGAH_04987 and ECPGAH_05550).
- ATP [cytosol] + H2O [cytosol] + (2R,4S)-2-methyl-2,3,3,4-tetrahydroxytetrahydrofuran [periplasm] → ADP [cytosol] + H+ [cytosol] + (2R,4S)-2-methyl-2,3,3,4-tetrahydroxytetrahydrofuran [cytosol] + Phosphate [cytosol]. Autoinducer-2 ABC transporter, encoded by ECPGAH_02340 and ECPGAH_02342.
- (2R,4S)-2-methyl-2,3,3,4-tetrahydroxytetrahydrofuran [cytosol] → (2R,4S)-2-methyl-2,3,3,4-tetrahydroxytetrahydrofuran [periplasm]. Quorum signal AI-2 exporter, encoded by ECPGAH_00559.
- L-Arabinose [periplasm] + ATP [cytosol] + H2O [cytosol] → ADP [cytosol] + L-Arabinose [cytosol] + H+ [cytosol] + Phosphate [cytosol]. L-arabinose transport via ABC system (periplasm) (EC 3.6.3.17), encoded by ECPGAH_04871 or (ECPGAH_02339 and ECPGAH_04871).
- L-Arabinose [cytosol] + H+ [periplasm] → L-Arabinose [periplasm] + H+ [cytosol]. L-arabinose transport via proton antiport (periplasm), encoded by ECPGAH_00427 or ECPGAH_00595.
- ATP [cytosol] + Choline [periplasm] + H2O [cytosol] → ADP [cytosol] + Choline [cytosol] + H+ [cytosol] + Phosphate [cytosol]. Choline transport via ABC system (periplasm), encoded by (ECPGAH_03184 and ECPGAH_03185 and ECPGAH_03186) or (ECPGAH_03460 and ECPGAH_03461 and ECPGAH_03462) or (ECPGAH_03459 and ECPGAH_03460 and ECPGAH_03461 and ECPGAH_03462).
- Choline [cytosol] + H+ [periplasm] → Choline [periplasm] + H+ [cytosol]. Choline transport via proton antiport (periplasm), encoded by ECPGAH_03332.
- ATP [cytosol] + D-Carnitine [periplasm] + H2O [cytosol] → ADP [cytosol] + D-Carnitine [cytosol] + H+ [cytosol] + Phosphate [cytosol]. D-carnitine transport via ABC system (periplasm), encoded by ECPGAH_04550 or (ECPGAH_04550 and ECPGAH_04551).
- D-Carnitine [cytosol] + L-Carnitine [periplasm] → D-Carnitine [periplasm] + L-Carnitine [cytosol]. L-carnitine/D-carnitine antiporter (periplasm), no gene assigned.
- D-Carnitine [periplasm] + H+ [periplasm] → D-Carnitine [cytosol] + H+ [cytosol]. D-carnitine outward transport (H+ antiport), encoded by ECPGAH_01801.
- ATP [cytosol] + Chromate [periplasm] + H2O [cytosol] → ADP [cytosol] + Chromate [cytosol] + H+ [cytosol] + Phosphate [cytosol]. Chromate transport via ABC system (periplasm), encoded by (ECPGAH_00655 and ECPGAH_00656 and ECPGAH_02563) or (ECPGAH_00655 and ECPGAH_00656 and ECPGAH_00657 and ECPGAH_00658).
- Chromate [cytosol] + H+ [periplasm] → Chromate [periplasm] + H+ [cytosol]. Chromate transport out via proton antiport (cytoplasm to periplasm), encoded by ECPGAH_01691.
- ATP [cytosol] + L-Cysteine [cytosol] + H2O [cytosol] → ADP [cytosol] + L-Cysteine [periplasm] + H+ [cytosol] + Phosphate [cytosol]. L-cysteine export via ABC system (cytoplasm to periplasm) (EC 3.6.3.21), encoded by ECPGAH_00604.
- ATP [cytosol] + L-Cysteine [periplasm] + H2O [cytosol] → ADP [cytosol] + L-Cysteine [cytosol] + H+ [cytosol] + Phosphate [cytosol]. L-cysteine uptake via ABC system (periplasm) (EC 3.6.3.21), encoded by (ECPGAH_01928 and ECPGAH_04584 and ECPGAH_05613) or (ECPGAH_04584 and ECPGAH_04617 and ECPGAH_05613).
- L-Cysteine [cytosol] → L-Cysteine [periplasm]. L-cysteine export via facilitated transport, encoded by ECPGAH_00551 or ECPGAH_03727.
- D Arabinose [periplasm] + ATP [cytosol] + H2O [cytosol] → ADP [cytosol] + D Arabinose [cytosol] + H+ [cytosol] + Phosphate [cytosol]. D-arabinose transport via ABC system (periplasm), encoded by ECPGAH_04871 or (ECPGAH_02339 and ECPGAH_04871).
- D Arabinose [cytosol] + H+ [periplasm] → D Arabinose [periplasm] + H+ [cytosol]. D-arabinose transport via proton antiport (periplasm), encoded by ECPGAH_00595.
- Fe2+ [periplasm] + GTP [cytosol] + H2O [cytosol] → Fe2+ [cytosol] + GDP [cytosol] + H+ [cytosol] + Phosphate [cytosol]. Iron (II) transport via ABC system (GTP) (periplasm), encoded by ECPGAH_01824 or ECPGAH_03158.
- Fe2+ [cytosol] + H+ [periplasm] + Potassium [periplasm] → Fe2+ [periplasm] + H+ [cytosol] + Potassium [cytosol]. Iron(II) transport out via antiport (periplasm), encoded by ECPGAH_03691 or (ECPGAH_04987 and ECPGAH_05550).
- ATP [cytosol] + Glycine betaine [periplasm] + H2O [cytosol] → ADP [cytosol] + Glycine betaine [cytosol] + H+ [cytosol] + Phosphate [cytosol]. Glycine betaine transport via ABC system (periplasm), encoded by (ECPGAH_03184 and ECPGAH_03185) or (ECPGAH_03461 and ECPGAH_03462) or (ECPGAH_04550 and ECPGAH_04551) or (ECPGAH_03184 and ECPGAH_03185 and ECPGAH_03186) or (ECPGAH_03460 and ECPGAH_03461 and ECPGAH_03462) or (ECPGAH_03459 and ECPGAH_03460 and ECPGAH_03461 and ECPGAH_03462).
- Glycine betaine [cytosol] + H+ [periplasm] → Glycine betaine [periplasm] + H+ [cytosol]. Glycine betaine transport via proton antiport (periplasm), encoded by ECPGAH_03332.
- Glycine betaine [periplasm] + H+ [periplasm] → Glycine betaine [cytosol] + H+ [cytosol]. Glycine betaine transport via proton symport (periplasm), encoded by ECPGAH_01801.
- Guanosine [periplasm] + H+ [periplasm] → Guanosine [cytosol] + H+ [cytosol]. Guanosine transport in via proton symport (periplasm), no gene assigned.
- Guanosine [cytosol] + H+ [periplasm] → Guanosine [periplasm] + H+ [cytosol]. Guanosine transport out via proton antiport (periplasm), encoded by ECPGAH_04155.
- ATP [cytosol] + Reduced glutathione [cytosol] + H2O [cytosol] → ADP [cytosol] + Reduced glutathione [periplasm] + H+ [cytosol] + Phosphate [cytosol]. Glutathione export via ABC system (cytoplasm to periplasm), encoded by ECPGAH_00604.
- ATP [cytosol] + Reduced glutathione [periplasm] + H2O [cytosol] → ADP [cytosol] + Reduced glutathione [cytosol] + H+ [cytosol] + Phosphate [cytosol]. Reduced glutathione via ABC system (periplasm), encoded by ECPGAH_02328 and ECPGAH_03589 and ECPGAH_03590 and ECPGAH_04973.
- H+ [periplasm] + Inosine [periplasm] → H+ [cytosol] + Inosine [cytosol]. Inosine transport in via proton symport (periplasm), no gene assigned.
- H+ [periplasm] + Inosine [cytosol] → H+ [cytosol] + Inosine [periplasm]. Inosine transport out via proton antiport (perisplasm), encoded by ECPGAH_04155.
- ATP [cytosol] + H2O [cytosol] + L-Lysine [periplasm] → ADP [cytosol] + H+ [cytosol] + L-Lysine [cytosol] + Phosphate [cytosol]. L-lysine transport via ABC system (periplasm) (EC 3.6.3.21), encoded by ECPGAH_05475 or (ECPGAH_05322 and ECPGAH_05613) or (ECPGAH_05482 and ECPGAH_05484) or (ECPGAH_05472 and ECPGAH_05482 and ECPGAH_05484) or (ECPGAH_04129 and ECPGAH_04130 and ECPGAH_04131 and ECPGAH_04616) or (ECPGAH_04129 and ECPGAH_05475 and ECPGAH_05483 and ECPGAH_05484) or (ECPGAH_04129 and ECPGAH_05477 and ECPGAH_05482 and ECPGAH_05483).
- H+ [periplasm] + L-Lysine [cytosol] → H+ [cytosol] + L-Lysine [periplasm]. L-lysine transport out via proton antiport (cytoplasm to periplasm), encoded by ECPGAH_02668.
- ATP [cytosol] + H2O [cytosol] + Protoheme [periplasm] → ADP [cytosol] + H+ [cytosol] + Protoheme [cytosol] + Phosphate [cytosol]. Protoheme transport via ABC system  periplasm to cytosol, encoded by ECPGAH_02962 and ECPGAH_02963 and ECPGAH_02964.
- ATP [cytosol] + H2O [cytosol] + Protoheme [cytosol] → ADP [cytosol] + H+ [cytosol] + Protoheme [periplasm] + Phosphate [cytosol]. Protoheme transport via ABC system (periplasm) (EC 3.6.3.41), encoded by (ECPGAH_02074 and ECPGAH_02077) or (ECPGAH_00457 and ECPGAH_02074 and ECPGAH_02077) or (ECPGAH_02074 and ECPGAH_02075 and ECPGAH_02077).
- H+ [periplasm] + L-Phenylalanine [periplasm] → H+ [cytosol] + L-Phenylalanine [cytosol]. L-phenylalanine reversible transport via proton symport (periplasm), encoded by ECPGAH_01996 or ECPGAH_02217.
- L-Phenylalanine [cytosol] → L-Phenylalanine [periplasm]. L-phenylalanine transport out (periplasm), encoded by ECPGAH_02217.
- ATP [cytosol] + H2O [cytosol] + L-Threonine [periplasm] → ADP [cytosol] + H+ [cytosol] + Phosphate [cytosol] + L-Threonine [cytosol]. L-threonine transport via ABC system (periplasm), encoded by (ECPGAH_01590 and ECPGAH_01843 and ECPGAH_03025 and ECPGAH_03176) or (ECPGAH_01590 and ECPGAH_03022 and ECPGAH_03024 and ECPGAH_03025 and ECPGAH_03176) or (ECPGAH_03022 and ECPGAH_03023 and ECPGAH_03024 and ECPGAH_03025 and ECPGAH_03176).
- H+ [periplasm] + L-Threonine [cytosol] → H+ [cytosol] + L-Threonine [periplasm]. L-threonine efflux transport via proton antiport (periplasm), encoded by ECPGAH_01259.
- H+ [periplasm] + L-Tryptophan [periplasm] → H+ [cytosol] + L-Tryptophan [cytosol]. L-tryptophan reversible transport via proton symport (periplasm), encoded by ECPGAH_01996 or ECPGAH_02217.
- L-Tryptophan [cytosol] → L-Tryptophan [periplasm]. L-tryptophan transport out (periplasm), encoded by ECPGAH_02217.
- H+ [periplasm] + L-Tyrosine [periplasm] → H+ [cytosol] + L-Tyrosine [cytosol]. L-tyrosine reversible transport via proton symport (periplasm), encoded by ECPGAH_01996 or ECPGAH_02217.
- L-Tyrosine [cytosol] → L-Tyrosine [periplasm]. L-tyrosine transport out (periplasm), encoded by ECPGAH_02217.
- ATP [cytosol] + H2O [cytosol] + L-Valine [periplasm] → ADP [cytosol] + H+ [cytosol] + Phosphate [cytosol] + L-Valine [cytosol]. L-valine transport via ABC system (periplasm), encoded by (ECPGAH_01590 and ECPGAH_01843 and ECPGAH_03025 and ECPGAH_03176) or (ECPGAH_03022 and ECPGAH_03024 and ECPGAH_03025 and ECPGAH_03027) or (ECPGAH_04242 and ECPGAH_04243 and ECPGAH_04244 and ECPGAH_04245) or (ECPGAH_01590 and ECPGAH_03022 and ECPGAH_03024 and ECPGAH_03025 and ECPGAH_03176) or (ECPGAH_01842 and ECPGAH_01843 and ECPGAH_01844 and ECPGAH_01845 and ECPGAH_04720) or (ECPGAH_03022 and ECPGAH_03023 and ECPGAH_03024 and ECPGAH_03025 and ECPGAH_03176).
- H+ [periplasm] + L-Valine [cytosol] → H+ [cytosol] + L-Valine [periplasm]. L-valine transport out via proton antiport (periplasm), encoded by ECPGAH_03680.
- H+ [periplasm] + L-Valine [periplasm] → H+ [cytosol] + L-Valine [cytosol]. L-valine reversible transport via proton symport (periplasm), encoded by ECPGAH_03680.